A KEGG organism pathway
Organism: Arthrobacter sp. YN (Prokaryotes > Bacteria > Actinomycetota > Arthrobacter)
Derived from the reference map by orthology, which does not show that the pathway is active here.
Only part of this genome's gene assignments is listed here.

[Reactions]
1-Hydroxymethylnaphthalene => 1-Naphthaldehyde. 1-Hydroxymethylnaphthalene + NAD+ <=> 1-Naphthaldehyde + NADH + H+ (R06917, EC 1.1.1.1). Catalysed by alcohol dehydrogenase, propanol-preferring: CGK93_17405, CGK93_20310.
(2-Naphthyl)methanol => 2-Naphthaldehyde. (2-Naphthyl)methanol + NAD+ <=> 2-Naphthaldehyde + NADH + H+ (R06927, EC 1.1.1.1). Catalysed by alcohol dehydrogenase, propanol-preferring: CGK93_17405, CGK93_20310.

Name of this pathway: Naphthalene degradation - Arthrobacter sp. YN
KEGG pathway arn00626
Class: Metabolism > Xenobiotics biodegradation and metabolism
